One subsystem of SRR9219842.asm1 (Gibbons-Lab/2021_microbiome_course_data), a genome-scale metabolic model of an organism or community that the file does not name: 8 reactions and 13 genes.
The model file names no subsystems; reactions are grouped by the subsystem or pathway that their identifiers have in BiGG, VMH, KEGG or MetaCyc, so a group may be only a fragment of its pathway.

1. 1,3-propanediol dehydrogenase, EC 1.1.1.202
   3-Hydroxypropanal + H+ + NADH ⇌ 1,3-Propanediol + NAD+  (cytosol)
   Genes: k141_435_55
   Rhea 23188, 23189; KEGG R03119; MetaNetX MNXR94691

2. Glycerol-3-phosphate dehydrogenase (FAD), EC 1.1.5.3, 1.1.99.5
   FAD + Glycerol 3-phosphate ⇌ Dihydroxyacetone phosphate + FADH2  (cytosol)
   Genes: k141_756_64
   Rhea 31283, 31284; KEGG R00848; MetaNetX MNXR99875

3. Isobutyryl-CoA mutase, EC 5.4.99.13
   Butanoyl-CoA ⇌ Isobutyryl-CoA  (cytosol)
   Genes: k141_637_79
   Rhea 13141, 13142; KEGG R01181; MetaNetX MNXR100777

4. Inositol 2-dehydrogenase, EC 1.1.1.18
   Myo-Inositol + NAD+ → 2-Inosose + H+ + NADH  (cytosol)
   Genes: k141_436_91
   Rhea 16949, 16950; KEGG R01183; MetaNetX MNXR100842

5. 3-oxoacid CoA-transferase (Succinyl-CoA: acetoacetate), EC 2.8.3.5
   Acetoacetate + Succinyl-CoA ⇌ Acetoacetyl-CoA + Succinate  (cytosol)
   Genes: k141_1278_2 or (k141_768_87 and k141_768_88)
   Rhea 25480, 25481; KEGG R00410; MetaNetX MNXR102148

6. Fumarate reductase / succinate dehydrogenase (irreversible) (periplasmic, membrane potential dissipating)
   2 H+ [periplasm] + Menaquinone 8 [cytosol] + Succinate [cytosol] → Fumarate [cytosol] + 2 H+ [cytosol] + Menaquinol 8 [cytosol]
   Genes: k141_467_31 or (k141_1336_2 and k141_1336_3)
   MetaNetX MNXR99638

7. Pyruvate,phosphate dikinase., EC 2.7.9.1
   ATP + Phosphate + Pyruvate → AMP + H+ + Phosphoenolpyruvate + Diphosphate  (cytosol)
   Genes: k141_178_1 or k141_436_13 or k141_595_1
   Rhea 10756, 10757; KEGG R00206; MetaNetX MNXR103107

8. Vinylacetyl-CoA Delta-isomerase, EC 5.3.3.3
   Vinylacetyl-CoA ⇌ Crotonoyl-CoA  (cytosol)
   Rhea 10572, 10573; KEGG R03031; MetaNetX MNXR105181

Subsystem: Central Metabolism